2702.514 (emmamglass/bacterialvaginosis_interactions): Cysteine and methionine metabolism
Organism: Gardnerella vaginalis
15 reactions and 16 genes.
The model file names no subsystems; reactions are grouped by the subsystem or pathway that their identifiers have in BiGG, VMH, KEGG or MetaCyc, so a group may be only a fragment of its pathway.
Gene identifiers with a prefix, such as gvg:HMPREF0421_20527, appear to be sequence matches in KEGG and can belong to other species.

reaction | equation | compartment | EC | gene rule | PMID
rxn02228_c: 3-Mercaptolactate:NAD+ oxidoreductase | 3-Mercaptolactate + NAD <=> Mercaptopyruvate + NADH + H+ | cytosol | 1.1.1.27 | gvg:HMPREF0421_20527 or gvh:HMPREF9231_0845 | -
rxn34671_c: CGT | L-Glutamate + Mercaptopyruvate <=> L-Cysteine + 2-Oxoglutarate | cytosol | 2.6.1.1, 2.6.1.3 | gvh:HMPREF9231_1230 | -
rxn33740_c: L-Cysteate:2-oxoglutarate aminotransferase | L-Cysteate + 2-Oxoglutarate <=> 3-Sulfopyruvate + L-Glutamate | cytosol | 2.6.1.1 | gvh:HMPREF9231_1230 | -
rxn33295_c: 3-Sulfino-L-Alanine:2-Oxoglutarate Aminotransferase | 3-Sulfinoalanine + 2-Oxoglutarate <=> 3-Sulfinopyruvate + L-Glutamate | cytosol | 2.6.1.1 | gvh:HMPREF9231_1230 | -
rxn27109_c: Serine Acetyltransferase | L-Serine + Acetyl-CoA <=> O-Acetyl-L-serine + CoA | cytosol | 2.3.1.30 | mpl:Mpal_1220 or gvg:HMPREF0421_21032 | -
rxn32343_c: Cysteine Synthase | H2S + O-Acetyl-L-serine => Acetate + L-Cysteine | cytosol | 2.5.1.47, 2.5.1.65 | pfla:Pflav_073950 or gvg:HMPREF0421_21031 | -
rxn30734_c: 5'-methylthioadenosine nucleosidase | H2O + 5-Methylthioadenosine <=> 5-Methylthio-D-ribose + Adenine | cytosol | 3.2.2.16, 3.2.2.9 | gvh:HMPREF9231_1176 or gvg:HMPREF0421_20349 | -
rxn00143_c: S-Adenosyl-L-homocysteine homocysteinylribohydrolase | H2O + S-Adenosyl-homocysteine <=> S-Ribosylhomocysteine + Adenine | cytosol | 3.2.2.9 | gvh:HMPREF9231_1176 or gvg:HMPREF0421_20349 | -
rxn14169_c: S-(5-deoxy-D-ribos-5-yl)-L-homocysteine homocysteine-lyase[(4S)-4,5-dihydroxypentan-2,3-dione-forming] | S-Ribosylhomocysteine => N-(3-Oxododecanoyl)homoserine lactone + Homocysteine | cytosol | 4.4.1.21 | gvg:HMPREF0421_20913 | -
rxn35284_c: 5-Methyltetrahydropteroyltriglutamate---Homocysteine S-Methyltransferase | Homocysteine + 5-Methyltetrahydropteroyltri-L-glutamate => L-Methionine + Tetrahydropteroyltri-L-glutamate | cytosol | 2.1.1.14 | gvh:HMPREF9231_0819 | -
rxn28979_c: Methionine Adenosyltransferase | H2O + ATP + L-Methionine => Phosphate + PPi + S-Adenosyl-L-methionine + H+ | cytosol | 2.5.1.6 | gvh:HMPREF9231_0802 | -
rxn35283_c: DNA (cytosine-5-)-methyltransferase | DNA cytosine + S-Adenosyl-L-methionine <=> DNA 5-methylcytosine + S-Adenosyl-homocysteine + H+ | cytosol | 2.1.1.37 | ank:AnaeK_3948 | -
rxn33400_c: ADENOSYLHOMOCYSTEINASE-RXN | H2O + S-Adenosyl-homocysteine <=> Homocysteine + Adenosine | cytosol | 3.3.1.1 | gvg:HMPREF0421_20382 | -
rxn35345_c: 5-Methyltetrahydrofolate:L-homocysteine S-methyltransferase | Homocysteine + 5-Methyltetrahydrofolate <=> L-Methionine + Tetrahydrofolate | cytosol | 2.1.1.13 | daa:AKL17_2636 | -
rxn00426_c: L-Serine hydro-lyase (deaminating) | L-Serine <=> Dehydroalanine + H2O | cytosol | 4.3.1.17 | gvg:HMPREF0421_20456 | -

Genes: gvh:HMPREF9231_0819, ank:AnaeK_3948, gvg:HMPREF0421_20913, gvg:HMPREF0421_20527, gvh:HMPREF9231_0845, mpl:Mpal_1220, gvg:HMPREF0421_21032, gvh:HMPREF9231_1230, gvh:HMPREF9231_1176, gvg:HMPREF0421_20349, gvg:HMPREF0421_20382, pfla:Pflav_073950, gvg:HMPREF0421_21031, gvh:HMPREF9231_0802, daa:AKL17_2636, gvg:HMPREF0421_20456